One subsystem of Lactobacillus plantarum strain Nizo2830 (Tjmoutinho/Lactobacillus), a genome-scale metabolic model of Lactiplantibacillus plantarum: 17 reactions and 18 genes.
The model file names no subsystems; reactions are grouped by the subsystem or pathway that their identifiers have in BiGG, VMH, KEGG or MetaCyc, so a group may be only a fragment of its pathway.

reaction | equation | compartment | EC | gene rule | PMID
acetyl-CoA:L-serine O-acetyltransferase | Acetyl-CoA + L-Serine => CoA + O-Acetyl-L-serine | cytosol | 2.3.1.30 | 1590_._213_._peg_._2322 | -
Methylthioadenosine methylthioribohydrolase | H2O + 5-Methylthioadenosine <=> Adenine + 5-Methylthio-D-ribose | cytosol | 3.2.2.16, 3.2.2.9 | 1590_._213_._peg_._2805 and 1590_._213_._peg_._2805 | -
S-Adenosyl-L-homocysteine homocysteinylribohydrolase | H2O + S-Adenosyl-homocysteine <=> Adenine + S-Ribosylhomocysteine | cytosol | 3.2.2.9 | 1590_._213_._peg_._2805 and 1590_._213_._peg_._2805 | -
L-Cysteine hydrogen-sulfide-lyase (deaminating; pyruvate-forming) | H2O + L-Cysteine => NH3 + Pyruvate + H+ + H2S | cytosol | 4.1.99.1, 4.4.1.1, 4.4.1.28 | 1590_._213_._peg_._2323 | -
O4-succinyl-L-homoserine:hydrogen sulfide S-(3-amino-3-carboxypropyl)transferase | H2S + O-Succinyl-L-homoserine => Succinate + Homocysteine | cytosol | 2.5.1.-, 2.5.1.48 | 1590_._213_._peg_._1127 | -
S-Adenosyl-L-methionine:L-homocysteine S-methyltransferase | S-Adenosyl-L-methionine + Homocysteine => S-Adenosyl-homocysteine + L-Methionine + H+ | cytosol | 2.1.1.10 | 1590_._213_._peg_._767 | -
S-Adenosyl-L-homocysteine hydrolase | H2O + S-Adenosyl-homocysteine <=> Homocysteine + Adenosine | cytosol | 3.3.1.1 | 1590_._213_._peg_._285 | -
5-Methyltetrahydropteroyltri-L-glutamate:L-homocysteine S-methyltransferase | Homocysteine + 5-Methyltetrahydropteroyltri-L-glutamate <=> L-Methionine + Tetrahydropteroyltri-L-glutamate | cytosol | 2.1.1.14 | 1590_._213_._peg_._38 or 1590_._213_._peg_._464 | -
ATP:L-methionine S-adenosyltransferase | H2O + ATP + L-Methionine => Phosphate + PPi + S-Adenosyl-L-methionine + H+ | cytosol | 2.5.1.6 | 1590_._213_._peg_._764 | -
2-keto-4-methylthiobutyrate transamination | L-Glutamate + 4-methylthio 2-oxobutyrate <=> 2-Oxoglutarate + L-Methionine | cytosol | 2.6.1.5, 2.6.1.57 | 1590_._213_._peg_._2885 | -
O-acetyl-L-homoserine:hydrogen sulfide S-(3-amino-3-carboxypropyl)transferase | H2S + O-Acetyl-L-homoserine => Acetate + Homocysteine | cytosol | 2.5.1.49, 4.2.99.10 | 1590_._213_._peg_._1127 | -
O-Acetyl-L-homoserine succinate-lyase (adding cysteine) | L-Cysteine + O-Acetyl-L-homoserine <=> Acetate + H+ + Cystathionine | cytosol | 2.5.1.48 | 1590_._213_._peg_._1049 | -
Acetyl-CoA:L-homoserine O-acetyltransferase | Acetyl-CoA + L-Homoserine <=> CoA + O-Acetyl-L-homoserine | cytosol | 2.3.1.31 | 1590_._213_._peg_._3015 | -
O-acetyl-L-homoserine acetate-lyase (L-homocysteine forming) | H2S2O3 + O-Acetyl-L-homoserine + trdrd => Acetate + H+ + Sulfite + Homocysteine + trdox | cytosol | - | 1590_._213_._peg_._1127 | -
3-Mercaptolactate:NAD+ oxidoreductase | NAD + 3-Mercaptolactate <=> NADH + H+ + Mercaptopyruvate | cytosol | 1.1.1.27 | 1590_._213_._peg_._1217 or 1590_._213_._peg_._1572 or 1590_._213_._peg_._1728 or 1590_._213_._peg_._2895 or 1590_._213_._peg_._3023 | -
Succinyl-CoA:L-homoserine O-succinyltransferase | Succinyl-CoA + L-Homoserine => CoA + O-Succinyl-L-homoserine | cytosol | 2.3.1.46 | 1590_._213_._peg_._1126 | -
O-Succinyl-L-homoserine succinate-lyase (deaminating; 2-oxobutanoate-forming) | H2O + O-Succinyl-L-homoserine => NH3 + Succinate + H+ + 2-Oxobutyrate | cytosol | 2.5.1.48, 4.3.1.- | 1590_._213_._peg_._1049 | -

Genes: 1590_._213_._peg_._2322, 1590_._213_._peg_._2805, 1590_._213_._peg_._767, 1590_._213_._peg_._1127, 1590_._213_._peg_._38, 1590_._213_._peg_._464, 1590_._213_._peg_._2323, 1590_._213_._peg_._764, 1590_._213_._peg_._1049, 1590_._213_._peg_._3015, 1590_._213_._peg_._1217, 1590_._213_._peg_._1572, 1590_._213_._peg_._1728, 1590_._213_._peg_._2895, 1590_._213_._peg_._3023, 1590_._213_._peg_._2885, 1590_._213_._peg_._285, 1590_._213_._peg_._1126

Subsystem: Cysteine and methionine metabolism